One subsystem of AGORA2 Escherichia coli UMN026, a genome-scale metabolic model of Escherichia coli UMN026, version 2.01: 19 reactions and 21 genes.

1. D-Fructose 1-Phosphate D-Glyceraldehyde-3-Phosphate-Lyase, EC 4.1.2.13
   D-Fructose 1-phosphate <-> Dihydroxyacetone phosphate + D-Glyceraldehyde  (cytosol)
   Genes: ECUMN_3270

2. L-fuculose 1-phosphate aldolase, EC 4.1.2.17
   L-Fuculose 1-phosphate <-> Dihydroxyacetone phosphate + (S)-lactaldehyde  (cytosol)
   Genes: ECUMN_4891 or ECUMN_3129

3. Rhamnulose-1-phosphate aldolase, EC 4.1.2.19
   L-Rhamnulose 1-phosphate <-> Dihydroxyacetone phosphate + (S)-lactaldehyde  (cytosol)
   Genes: ECUMN_4430

4. L-fucose isomerase, EC 5.3.1.25
   L-fucose <-> L-fuculose  (cytosol)
   Genes: ECUMN_3131

5. L-fuculokinase, EC 2.7.1.51
   ATP + L-fuculose -> ADP + L-Fuculose 1-phosphate + H+  (cytosol)
   Genes: ECUMN_3132

6. Hexokinase (D-Mannose:ATP), EC 2.7.1.1, 2.7.1.7
   ATP + D-Mannose -> ADP + H+ + D-Mannose 6-phosphate  (cytosol)

7. Mannose-6-Phosphate Isomerase, EC 5.3.1.8
   D-Mannose 6-phosphate <-> D-Fructose 6-phosphate  (cytosol)
   Genes: ECUMN_2385 or ECUMN_1902 or ECUMN_2375

8. mannitol-1-phosphate 5-dehydrogenase, EC 1.1.1.17
   D-Mannitol 1-phosphate + NAD+ <-> D-Fructose 6-phosphate + H+ + NADH  (cytosol)
   Genes: ECUMN_4111

9. sorbitol-6-phosphate dehydrogenase, EC 1.1.1.140
   NAD+ + D-Sorbitol 6-phosphate <-> D-Fructose 6-phosphate + H+ + NADH  (cytosol)
   Genes: ECUMN_3026 or ECUMN_4553

10. Phosphomannomutase, EC 5.4.2.8
   D-Mannose 1-phosphate <-> D-Mannose 6-phosphate  (cytosol)
   Genes: ECUMN_2374 or ECUMN_2384

11. Mannose-1-Phosphate Guanylyltransferase (GDP), EC 2.7.7.22
   GDP + H+ + D-Mannose 1-phosphate -> GDP-alpha-D-mannose(2-) + phosphate  (cytosol)
   Genes: ECUMN_2385 or ECUMN_2375

12. GDP-D-Mannose Dehydratase, EC 4.2.1.47
   GDP-alpha-D-mannose(2-) -> GDP-4-dehydro-6-deoxy-alpha-D-mannose(2-) + H2O  (cytosol)
   Genes: ECUMN_2389

13. GDP-L-Fucose Synthase, EC 1.1.1.271
   GDP-4-dehydro-6-deoxy-alpha-D-mannose(2-) + H+ + NADPH -> GDP-L-fucose(2-) + NADP+  (cytosol)
   Genes: ECUMN_2388

14. Alpha-galactosidase (EC 3.2.1.22)
   H2O + mannotriose (beta-1,4) <-> D-Galactose + Melibiose  (cytosol)
   Genes: ECUMN_4651

15. L-rhamnose isomerase, EC 5.3.1.14
   L-Rhamnose <-> L-Rhamnulose  (cytosol)
   Genes: ECUMN_4431

16. rhamnulokinase, EC 2.7.1.5
   ATP + L-Rhamnulose -> ADP + H+ + L-Rhamnulose 1-phosphate  (cytosol)
   Genes: ECUMN_4432

17. L-sorbose 1-phosphate reductase, EC 1.1.1.-
   NADPH + L-Sorbose 1-phosphate <-> NADP+ + D-Sorbitol 6-phosphate  (cytosol)
   Genes: ECUMN_4548

18. xylose isomerase, EC 5.3.1.5
   D-glucose <-> D-Fructose  (cytosol)
   Genes: ECUMN_4076

19. Hexokinase (D-Fructose:ATP), EC 2.7.1.1, 2.7.1.4
   ATP + D-Fructose -> ADP + D-Fructose 6-phosphate + H+  (cytosol)

Subsystem: Fructose and mannose metabolism